carve_LBmedium_gram_Btheta (inestm28/BioinformaticsDissertation2022): Pentose phosphate pathway
Organism: an organism or community that the file does not name
14 reactions and 17 genes.
The model file names no subsystems; reactions are grouped by the subsystem or pathway that their identifiers have in BiGG, VMH, KEGG or MetaCyc, so a group may be only a fragment of its pathway.

- 2-Dehydro-3-deoxy-D-gluconate 6-phosphate -> Glyceraldehyde 3-phosphate + Pyruvate in the cytosol. 2-dehydro-3-deoxy-phosphogluconate aldolase (EC 4.1.2.14, 4.1.2.55), encoded by WP_008763050.1. Rhea 17089, 17090; KEGG R05605; MetaNetX MNXR97897.
- Glyceraldehyde 3-phosphate + Sedoheptulose 7-phosphate <-> D-Erythrose 4-phosphate + D-Fructose 6-phosphate in the cytosol. Transaldolase (EC 2.2.1.2), encoded by WP_011107927.1. Rhea 17053, 17054; KEGG R01827; MetaNetX MNXR104715.
- Sedoheptulose 1,7-bisphosphate <-> Dihydroxyacetone phosphate + D-Erythrose 4-phosphate in the cytosol. Sedoheptulose 1,7-bisphosphate D-glyceraldehyde-3-phosphate-lyase (EC 4.1.2.13), encoded by WP_008763359.1. Rhea 30167, 30168; KEGG R01829; MetaNetX MNXR99461.
- D-Erythrose 4-phosphate + D-Xylulose 5-phosphate <-> D-Fructose 6-phosphate + Glyceraldehyde 3-phosphate in the cytosol. Transketolase (EC 2.2.1.1), encoded by WP_008766126.1. Rhea 27626, 27627; KEGG R01830; MetaNetX MNXR104869.
- Alpha-D-Ribose 5-phosphate + D-Xylulose 5-phosphate <-> Glyceraldehyde 3-phosphate + Sedoheptulose 7-phosphate in the cytosol. Transketolase (EC 2.2.1.1), encoded by WP_008766126.1. MetaNetX MNXR104868.
- ATP + Sedoheptulose 7-phosphate -> ADP + H+ + Sedoheptulose 1,7-bisphosphate in the cytosol. Phosphofructokinase (s7p) (EC 2.7.1.11), encoded by WP_004295279.1 or WP_008761048.1 or WP_008767561.1. Rhea 31443, 31444; KEGG R01843; MetaNetX MNXR102510.
- H2O + Sedoheptulose 1,7-bisphosphate -> Phosphate + Sedoheptulose 7-phosphate in the cytosol. Sedoheptulose-bisphosphatase (EC 3.1.3.11, 3.1.3.37), encoded by WP_008763412.1. Rhea 17461, 17462; KEGG R01845; MetaNetX MNXR104279.
- D-Glucose 6-phosphate + NADP+ <-> 6-phospho-D-glucono-1,5-lactone + H+ + NADPH in the cytosol. Glucose 6-phosphate dehydrogenase (EC 1.1.1.363, 1.1.1.49), encoded by WP_008763420.1. Rhea 15841, 15842; KEGG R00835; MetaNetX MNXR99907.
- 6-phospho-D-glucono-1,5-lactone + H2O -> 6-Phospho-D-gluconate + H+ in the cytosol. 6-phosphogluconolactonase (EC 3.1.1.31), encoded by WP_008762537.1 or WP_011109241.1 or WP_048696912.1. Rhea 12556, 12557; KEGG R02035; MetaNetX MNXR102539.
- 6-Phospho-D-gluconate + NADP+ -> CO2 + NADPH + D-Ribulose 5-phosphate in the cytosol. Phosphogluconate dehydrogenase (EC 1.1.1.351, 1.1.1.44), encoded by WP_011107660.1. Rhea 10116, 10117; KEGG R01528; MetaNetX MNXR100389.
- D-Ribulose 5-phosphate <-> D-Xylulose 5-phosphate in the cytosol. Ribulose 5-phosphate 3-epimerase (EC 5.1.3.1), encoded by WP_011109031.1. Rhea 13677, 13678; KEGG R01529; MetaNetX MNXR104083.
- Alpha-D-Ribose 5-phosphate <-> D-Ribulose 5-phosphate in the cytosol. Ribose-5-phosphate isomerase (EC 5.3.1.6), encoded by WP_008761124.1 or WP_008766127.1. MetaNetX MNXR104084.
- D-Glucose 6-phosphate <-> Beta D glucose 6 phosphate in the cytosol. Glucose 6 phosphate isomerase (EC 5.1.3.15, 5.3.1.9), encoded by WP_008759774.1. MetaNetX MNXR99909.
- Beta D glucose 6 phosphate + NADP+ -> 6-phospho-D-glucono-1,5-lactone + H+ + NADPH in the cytosol. Beta-D-Glucose-6-phosphate NADP+ 1-oxoreductase (EC 1.1.1.363, 1.1.1.49), encoded by WP_008763420.1. KEGG R02736; MetaNetX MNXR99903.

Genes: WP_008763050.1, WP_008763359.1, WP_008763420.1, WP_008759774.1, WP_011107660.1, WP_004295279.1, WP_008761048.1, WP_008767561.1, WP_008762537.1, WP_011109241.1, WP_048696912.1, WP_011109031.1, WP_008761124.1, WP_008766127.1, WP_008763412.1, WP_011107927.1, WP_008766126.1